Path2Models BMID000000140238: Riboflavin metabolism
Organism: Edwardsiella ictaluri (strain 93-146)
13 reactions and 17 genes.
The model assigns no subsystems; reactions are grouped by the KEGG pathway of their KEGG reaction, so a group may be only a fragment of its pathway. Arrows are two-way because the pipeline did not curate directions.

reaction | equation | compartment | EC | gene rule | PMID
MNXR55426_i: ATP:FMN adenylyltransferase | H(+) + ATP + flavin mononucleotide <-> diphosphate(3-) + FAD | intracellular | 2.7.7.2 | NT01EI_0678 or MetaCyc_GCMY_673_MONOMER | -
MNXR2835_i: GTP 7,8-8,9-dihydrolase (diphosphate-forming) | 3 H2O + GTP <-> 2 H(+) + diphosphate(3-) + formate + 2,5-diamino-4-hydroxy-6-(5-phosphonatoribosylamino)pyrimidine(3-) | intracellular | 3.5.4.25 | NT01EI_2353 or MetaCyc_GCMY_2331_MONOMER | -
MNXR1583_i: 2,5-Diamino-6-hydroxy-4-(5-phosphoribosylamino)-pyrimidine 2-aminohydrolase | H(+) + H2O + 2,5-diamino-4-hydroxy-6-(5-phosphonatoribosylamino)pyrimidine(3-) <-> NH4(+) + 5-amino-6-(5-phospho-D-ribosylamino)uracil | intracellular | 3.5.4.26 | NT01EI_1056 or MetaCyc_GCMY_1045_MONOMER | -
MNXR745_i: 5-amino-6-(5-phosphoribitylamino)uracil:NADP+ 1'-oxidoreductase | H(+) + 5-amino-6-(5-phospho-D-ribosylamino)uracil + NADPH <-> 5-amino-6-(5-phospho-D-ribitylamino)uracil + NADP(+) | intracellular | 1.1.1.193 | NT01EI_1056 or MetaCyc_GCMY_1045_MONOMER | -
MNXR4352_i: R07280 | 5-amino-6-(D-ribitylamino)uracil + phosphate <-> 5-amino-6-(5-phospho-D-ribitylamino)uracil + H2O | intracellular | 3.1.3.- | - | -
MNXR55424_i: FMNH2:NADP+ oxidoreductase | 2 H(+) + flavin mononucleotide + NADPH <-> FMNH2 + NADP(+) | intracellular | 1.5.1.-, 1.5.1.29, 1.5.1.38, 1.5.1.39 | NT01EI_0151 or MetaCyc_GCMY_148_MONOMER | -
MNXR55427_i: FMNH2:NAD+ oxidoreductase | 2 H(+) + NADH(2-) + flavin mononucleotide <-> FMNH2 + NAD(+) | intracellular | 1.5.1.-, 1.5.1.29, 1.5.1.39, 1.5.1.41, 1.5.1.42 | NT01EI_0151 or MetaCyc_GCMY_1040_MONOMER | -
MNXR55201_i: D-ribulose 5-phosphate formate-lyase (L-3,4-dihydroxybutan-2-one 4-phosphate-forming) | H(+) + 1-deoxy-L-glycero-tetrulose 4-phosphate + formate <-> D-ribulose 5-phosphate(2-) | intracellular | 4.1.99.12 | NT01EI_0545 or MetaCyc_GCMY_541_MONOMER | -
MNXR54973_i: riboflavin-5-phosphate phosphohydrolase (acid optimum) | H2O + flavin mononucleotide <-> riboflavin + phosphate | intracellular | 3.1.3.-, 3.1.3.2 | NT01EI_1443 or NT01EI_3833 | -
MNXR55877_i: ATP:riboflavin 5'-phosphotransferase | H(+) + flavin mononucleotide + ADP <-> riboflavin + ATP | intracellular | 2.7.1.26 | NT01EI_0678 or MetaCyc_GCMY_673_MONOMER | -
MNXR4584_i: 6,7-Dimethyl-8-(1-D-ribityl)lumazine:6,7-dimethyl-8-(1-D-ribityl)lumazine 2,3-butanediyltransferase | H(+) + riboflavin + 5-amino-6-(D-ribitylamino)uracil <-> H(+) + 2 6,7-dimethyl-8-(1-D-ribityl)lumazine | intracellular | 2.5.1.9 | NT01EI_1729 or MetaCyc_GCMY_1711_MONOMER | -
MNXR55878_i: 5-amino-6-(D-ribitylamino)uracil butanedionetransferase | H(+) + 6,7-dimethyl-8-(1-D-ribityl)lumazine + 2 H2O + phosphate <-> H(+) + 1-deoxy-L-glycero-tetrulose 4-phosphate + 5-amino-6-(D-ribitylamino)uracil | intracellular | 2.5.1.78, 2.5.1.9 | NT01EI_1057 or MetaCyc_GCMY_1046_MONOMER | -
MNXR57281_i: CTP:riboflavin 5'-phosphotransferase | H(+) + CDP + flavin mononucleotide <-> riboflavin + CTP(3-) | intracellular | 2.7.1.161 | NT01EI_0678 | -